One subsystem of EMBL GEMs Lactobacillus rapi DSM 19907 JCM 15042, a genome-scale metabolic model of Lactobacillus rapi DSM 19907 JCM 15042: 106 reactions and 28 genes.
The model file names no subsystems; reactions are grouped by the subsystem or pathway that their identifiers have in BiGG, VMH, KEGG or MetaCyc, so a group may be only a fragment of its pathway.

- Acetoacetyl-ACP + H+ + NADPH <-> (3R)-3-Hydroxyacyl-[acyl-carrier protein] + NADP+ in the cytosol. 3-oxoacyl-[acyl-carrier-protein] reductase (n-C4:0) (EC 1.1.1.100), encoded by WP_054747728.1 or WP_056983178.1 or WP_056983308.1.
- (3R)-3-Hydroxyacyl-[acyl-carrier protein] -> But-2-enoyl-[acyl-carrier protein] + H2O in the cytosol. 3-hydroxyacyl-[acyl-carrier-protein] dehydratase (n-C4:0) (EC 4.2.1.58), encoded by WP_003625233.1 or WP_056983173.1.
- But-2-enoyl-[acyl-carrier protein] + H+ + NADH -> Butyryl-ACP (n-C4:0ACP) + NAD+ in the cytosol. Enoyl-[acyl-carrier-protein] reductase (NADH) (n-C4:0) (EC 2.3.1.-), encoded by WP_054747132.1.
- Butyryl-ACP (n-C4:0ACP) + H+ + Malonyl-[acyl-carrier protein] -> 3-Oxohexanoyl-[acyl-carrier protein] + Acyl carrier protein + CO2 in the cytosol. 3-oxoacyl-[acyl-carrier-protein] synthase (n-C6:0) (EC 2.3.1.86), encoded by WP_056983176.1 or WP_056983181.1.
- 3-Oxohexanoyl-[acyl-carrier protein] + H+ + NADPH <-> (R)-3-Hydroxyhexanoyl-[acyl-carrier protein] + NADP+ in the cytosol. 3-oxoacyl-[acyl-carrier-protein] reductase (n-C6:0) (EC 2.3.1.86), encoded by WP_054747728.1 or WP_056983178.1 or WP_056983308.1.
- (R)-3-Hydroxyhexanoyl-[acyl-carrier protein] -> H2O + Trans-Hex-2-enoyl-[acyl-carrier protein] in the cytosol. 3-hydroxyacyl-[acyl-carrier-protein] dehydratase (n-C6:0) (EC 4.2.1.59), encoded by WP_003625233.1 or WP_056983173.1.
- H+ + NADH + Trans-Hex-2-enoyl-[acyl-carrier protein] -> Hexanoyl-ACP (n-C6:0ACP) + NAD+ in the cytosol. Enoyl-[acyl-carrier-protein] reductase (NADH) (n-C6:0) (EC 2.3.1.-), encoded by WP_054747132.1.
- H+ + Hexanoyl-ACP (n-C6:0ACP) + Malonyl-[acyl-carrier protein] -> 3-Oxooctanoyl-[acyl-carrier protein] + Acyl carrier protein + CO2 in the cytosol. 3-oxoacyl-[acyl-carrier-protein] synthase (n-C8:0) (EC 2.3.1.86), encoded by WP_056983176.1 or WP_056983181.1.
- 3-Oxooctanoyl-[acyl-carrier protein] + H+ + NADPH <-> (R)-3-Hydroxyoctanoyl-[acyl-carrier protein] + NADP+ in the cytosol. 3-oxoacyl-[acyl-carrier-protein] reductase (n-C8:0) (EC 2.3.1.86), encoded by WP_054747728.1 or WP_056983178.1 or WP_056983308.1.
- (R)-3-Hydroxyoctanoyl-[acyl-carrier protein] -> H2O + Trans-Oct-2-enoyl-[acyl-carrier protein] in the cytosol. 3-hydroxyacyl-[acyl-carrier-protein] dehydratase (n-C8:0) (EC 4.2.1.59), encoded by WP_003625233.1 or WP_056983173.1.
- H+ + NADH + Trans-Oct-2-enoyl-[acyl-carrier protein] -> NAD+ + Octanoyl-ACP (n-C8:0ACP) in the cytosol. Enoyl-[acyl-carrier-protein] reductase (NADH) (n-C8:0) (EC 2.3.1.-), encoded by WP_054747132.1.
- H+ + Malonyl-[acyl-carrier protein] + Octanoyl-ACP (n-C8:0ACP) -> 3-Oxodecanoyl-[acyl-carrier protein] + Acyl carrier protein + CO2 in the cytosol. 3-oxoacyl-[acyl-carrier-protein] synthase (n-C10:0) (EC 2.3.1.86), encoded by WP_056983176.1 or WP_056983181.1.
- 3-Oxodecanoyl-[acyl-carrier protein] + H+ + NADPH <-> (R)-3-Hydroxydecanoyl-[acyl-carrier protein] + NADP+ in the cytosol. 3-oxoacyl-[acyl-carrier-protein] reductase (n-C10:0) (EC 2.3.1.86), encoded by WP_054747728.1 or WP_056983178.1 or WP_056983308.1.
- (R)-3-Hydroxydecanoyl-[acyl-carrier protein] -> H2O + Trans-Dec-2-enoyl-[acyl-carrier protein] in the cytosol. 3-hydroxyacyl-[acyl-carrier-protein] dehydratase (n-C10:0) (EC 4.2.1.59), encoded by WP_003625233.1 or WP_056983173.1.
- H+ + NADH + Trans-Dec-2-enoyl-[acyl-carrier protein] -> Decanoyl-ACP (n-C10:0ACP) + NAD+ in the cytosol. Enoyl-[acyl-carrier-protein] reductase (NADH) (n-C10:0) (EC 2.3.1.-), encoded by WP_054747132.1.
- Decanoyl-ACP (n-C10:0ACP) + H+ + Malonyl-[acyl-carrier protein] -> 3-Oxododecanoyl-[acyl-carrier protein] + Acyl carrier protein + CO2 in the cytosol. 3-oxoacyl-[acyl-carrier-protein] synthase (n-C12:0) (EC 2.3.1.86), encoded by WP_056983176.1 or WP_056983181.1.
- 3-Oxododecanoyl-[acyl-carrier protein] + H+ + NADPH <-> (R)-3-Hydroxydodecanoyl-[acyl-carrier protein] + NADP+ in the cytosol. 3-oxoacyl-[acyl-carrier-protein] reductase (n-C12:0) (EC 2.3.1.86), encoded by WP_054747728.1 or WP_056983178.1 or WP_056983308.1.
- (R)-3-Hydroxydodecanoyl-[acyl-carrier protein] -> H2O + Trans-Dodec-2-enoyl-[acyl-carrier protein] in the cytosol. 3-hydroxyacyl-[acyl-carrier-protein] dehydratase (n-C12:0) (EC 4.2.1.59), encoded by WP_003625233.1 or WP_056983173.1.
- H+ + NADH + Trans-Dodec-2-enoyl-[acyl-carrier protein] -> Dodecanoyl-ACP (n-C12:0ACP) + NAD+ in the cytosol. Enoyl-[acyl-carrier-protein] reductase (NADH) (n-C12:0) (EC 2.3.1.-), encoded by WP_054747132.1.
- Dodecanoyl-ACP (n-C12:0ACP) + H+ + Malonyl-[acyl-carrier protein] -> 3-Oxotetradecanoyl-[acyl-carrier protein] + Acyl carrier protein + CO2 in the cytosol. 3-oxoacyl-[acyl-carrier-protein] synthase (n-C14:0) (EC 2.3.1.86), encoded by WP_056983176.1 or WP_056983181.1.
- 3-Oxotetradecanoyl-[acyl-carrier protein] + H+ + NADPH <-> (R)-3-Hydroxytetradecanoyl-[acyl-carrier protein] + NADP+ in the cytosol. 3-oxoacyl-[acyl-carrier-protein] reductase (n-C14:0) (EC 2.3.1.86), encoded by WP_054747728.1 or WP_056983178.1 or WP_056983308.1.
- (R)-3-Hydroxytetradecanoyl-[acyl-carrier protein] -> H2O + Trans-Tetradec-2-enoyl-[acyl-carrier protein] in the cytosol. 3-hydroxyacyl-[acyl-carrier-protein] dehydratase (n-C14:0) (EC 4.2.1.59), encoded by WP_003625233.1 or WP_056983173.1.
- H+ + NADH + Trans-Tetradec-2-enoyl-[acyl-carrier protein] -> Myristoyl-ACP (n-C14:0ACP) + NAD+ in the cytosol. Enoyl-[acyl-carrier-protein] reductase (NADH) (n-C14:0) (EC 2.3.1.-), encoded by WP_054747132.1.
- H+ + Malonyl-[acyl-carrier protein] + Myristoyl-ACP (n-C14:0ACP) -> 3-Oxohexadecanoyl-[acyl-carrier protein] + Acyl carrier protein + CO2 in the cytosol. 3-oxoacyl-[acyl-carrier-protein] synthase (n-C16:0) (EC 2.3.1.86), encoded by WP_056983176.1 or WP_056983181.1.
- 3-Oxohexadecanoyl-[acyl-carrier protein] + H+ + NADPH <-> R-3-hydroxypalmitoyl-[acyl-carrier protein] + NADP+ in the cytosol. 3-oxoacyl-[acyl-carrier-protein] reductase (n-C16:0) (EC 2.3.1.86), encoded by WP_054747728.1 or WP_056983178.1 or WP_056983308.1.
- R-3-hydroxypalmitoyl-[acyl-carrier protein] -> H2O + Trans-Hexadec-2-enoyl-[acyl-carrier protein] in the cytosol. 3-hydroxyacyl-[acyl-carrier-protein] dehydratase (n-C16:0) (EC 4.2.1.59), encoded by WP_003625233.1 or WP_056983173.1.
- H+ + NADH + Trans-Hexadec-2-enoyl-[acyl-carrier protein] -> NAD+ + Palmitoyl-ACP (n-C16:0ACP) in the cytosol. Enoyl-[acyl-carrier-protein] reductase (NADH) (n-C16:0) (EC 1.3.1.9), encoded by WP_054747132.1.
- H+ + Malonyl-[acyl-carrier protein] + Palmitoyl-ACP (n-C16:0ACP) -> 3-Oxooctadecanoyl-[acyl-carrier protein] + Acyl carrier protein + CO2 in the cytosol. 3-oxoacyl-[acyl-carrier-protein] synthase (n-C18:0) (EC 2.3.1.41), encoded by WP_056983176.1 or WP_056983181.1.
- 3-Oxooctadecanoyl-[acyl-carrier protein] + H+ + NADPH <-> (R)-3-Hydroxyoctadecanoyl-[acyl-carrier protein] + NADP+ in the cytosol. 3-oxoacyl-[acyl-carrier-protein] reductase (n-C18:0) (EC 1.1.1.100), encoded by WP_054747728.1 or WP_056983178.1 or WP_056983308.1.
- (R)-3-Hydroxyoctadecanoyl-[acyl-carrier protein] -> H2O + Trans-octadec-2-enoyl-[acyl-carrier protein] in the cytosol. 3-hydroxyacyl-[acyl-carrier-protein] dehydratase (n-C18:0) (EC 4.2.1.61), encoded by WP_003625233.1 or WP_056983173.1.
- H+ + NADH + Trans-octadec-2-enoyl-[acyl-carrier protein] -> NAD+ + Octadecanoyl-ACP (n-C18:0ACP) in the cytosol. Enoyl-[acyl-carrier-protein] reductase (NADH) (n-C18:0) (EC 1.3.1.9), encoded by WP_054747132.1.
- H+ + NADPH + Trans-octadec-2-enoyl-[acyl-carrier protein] -> NADP+ + Octadecanoyl-ACP (n-C18:0ACP) in the cytosol. Enoyl-[acyl-carrier-protein] reductase (NADPH) (n-C18:0) (EC 1.3.1.10), encoded by WP_054747132.1.
- Acyl carrier protein + ATP + Tetradecanoate (n-C14:0) -> AMP + Myristoyl-ACP (n-C14:0ACP) + Diphosphate in the cytosol. Acyl-[acyl-carrier-protein] synthetase (n-C14:0) (EC 6.2.1.20), no gene assigned.
- Acyl carrier protein + ATP + Tetradecenoate (n-C14:1) -> AMP + Diphosphate + Cis-tetradec-7-enoyl-[acyl-carrier protein] (n-C14:1) in the cytosol. Acyl-[acyl-carrier-protein] synthetase  (n-C14:1) (EC 6.2.1.20), no gene assigned.
- H+ + Malonyl-[acyl-carrier protein] + Cis-tetradec-7-enoyl-[acyl-carrier protein] (n-C14:1) -> 3-oxo-cis-palm-9-eoyl-[acyl-carrier protein] + Acyl carrier protein + CO2 in the cytosol. 3-oxoacyl-[acyl-carrier-protein] synthase (n-C16:1) (EC 2.3.1.41), encoded by WP_056983176.1 or WP_056983181.1.
- 3-oxo-cis-palm-9-eoyl-[acyl-carrier protein] + H+ + NADPH -> (R)-3-hydroxy-cis-palm-9-eoyl-[acyl-carrier protein] + NADP+ in the cytosol. 3-oxoacyl-[acyl-carrier-protein] reductase (n-C16:1) (EC 1.1.1.100), encoded by WP_054747728.1 or WP_056983178.1 or WP_056983308.1.
- (R)-3-hydroxy-cis-palm-9-eoyl-[acyl-carrier protein] -> H2O + Trans-3-cis-9-palmitoleoyl-[acyl-carrier protein] in the cytosol. 3-hydroxyacyl-[acyl-carrier-protein] dehydratase (n-C16:1) (EC 4.2.1.61), encoded by WP_003625233.1 or WP_056983173.1.
- H+ + NADH + Trans-3-cis-9-palmitoleoyl-[acyl-carrier protein] -> Cis-hexadec-9-enoyl-[acyl-carrier protein] (n-C16:1) + NAD+ in the cytosol. Enoyl-[acyl-carrier-protein] reductase (NADH) (n-C16:1) (EC 1.3.1.9), encoded by WP_054747132.1.
- H+ + Cis-hexadec-9-enoyl-[acyl-carrier protein] (n-C16:1) + Malonyl-[acyl-carrier protein] -> 3-oxo-cis-vacc-11-enoyl-[acyl-carrier protein] + Acyl carrier protein + CO2 in the cytosol. 3-oxoacyl-[acyl-carrier-protein] synthase (n-C18:1) (EC 2.3.1.179), encoded by WP_056983176.1 or WP_056983181.1.
- 3-oxo-cis-vacc-11-enoyl-[acyl-carrier protein] + H+ + NADPH -> (R)-3-hydroxy-cis-vacc-11-enoyl-[acyl-carrier protein] + NADP+ in the cytosol. 3-oxoacyl-[acyl-carrier-protein] reductase (n-C18:1) (EC 1.1.1.100), encoded by WP_054747728.1 or WP_056983178.1 or WP_056983308.1.
- (R)-3-hydroxy-cis-vacc-11-enoyl-[acyl-carrier protein] -> H2O + Trans-3-cis-11-vacceoyl-[acyl-carrier protein] in the cytosol. 3-hydroxyacyl-[acyl-carrier-protein] dehydratase (n-C18:1) (EC 4.2.1.61), encoded by WP_003625233.1 or WP_056983173.1.
- H+ + NADH + Trans-3-cis-11-vacceoyl-[acyl-carrier protein] -> NAD+ + Cis-octadec-11-enoyl-[acyl-carrier protein] (n-C18:1) in the cytosol. Enoyl-[acyl-carrier-protein] reductase (NADH) (n-C18:1) (EC 1.3.1.9), encoded by WP_054747132.1.
- H+ + NADPH + Trans-3-cis-11-vacceoyl-[acyl-carrier protein] -> NADP+ + Cis-octadec-11-enoyl-[acyl-carrier protein] (n-C18:1) in the cytosol. Enoyl-[acyl-carrier-protein] reductase (NADPH) (n-C18:1) (EC 1.3.1.10), encoded by WP_054747132.1.
- Acyl carrier protein + ATP + Hexadecanoate (n-C16:0) -> AMP + Palmitoyl-ACP (n-C16:0ACP) + Diphosphate in the cytosol. Acyl-[acyl-carrier-protein] synthetase  (n-C16:0) (EC 6.2.1.20), no gene assigned.
- Acyl carrier protein + ATP + Hexadecenoate (n-C16:1) -> AMP + Cis-hexadec-9-enoyl-[acyl-carrier protein] (n-C16:1) + Diphosphate in the cytosol. Acyl-[acyl-carrier-protein] synthetase  (n-C16:1), no gene assigned.
- Acyl carrier protein + ATP + Octadecenoate (n-C18:1) -> AMP + Cis-octadec-11-enoyl-[acyl-carrier protein] (n-C18:1) + Diphosphate in the cytosol. Acyl-[acyl-carrier-protein] synthetase  (n-C18:1), no gene assigned.
- Acyl carrier protein + ATP + Octadecanoate (n-C18:0) -> AMP + Octadecanoyl-ACP (n-C18:0ACP) + Diphosphate in the cytosol. Acyl-[acyl-carrier-protein] synthetase  (n-C18:0) (EC 6.2.1.20), no gene assigned.
- Acyl carrier protein + ATP + Dodecanoate (n-C12:0) -> AMP + Dodecanoyl-ACP (n-C12:0ACP) + Diphosphate in the cytosol. Acyl-[acyl-carrier-protein] synthetase  (n-C12:0) (EC 6.2.1.), no gene assigned.
- H+ + NADPH + Trans-3-cis-9-palmitoleoyl-[acyl-carrier protein] -> Cis-hexadec-9-enoyl-[acyl-carrier protein] (n-C16:1) + NADP+ in the cytosol. Enoyl-[acyl-carrier-protein] reductase (NADPH) (n-C16:1) (EC 1.3.1.10), encoded by WP_054747132.1.
- H+ + NADPH + Trans-Hexadec-2-enoyl-[acyl-carrier protein] -> NADP+ + Palmitoyl-ACP (n-C16:0ACP) in the cytosol. Enoyl-[acyl-carrier-protein] reductase (NADPH) (n-C16:0) (EC 1.3.1.10), encoded by WP_054747132.1.
- H+ + NADPH + Trans-Tetradec-2-enoyl-[acyl-carrier protein] -> Myristoyl-ACP (n-C14:0ACP) + NADP+ in the cytosol. Enoyl-[acyl-carrier-protein] reductase (NADPH) (n-C14:0) (EC 2.3.1.86), encoded by WP_054747132.1.
- H+ + NADPH + Trans-Dodec-2-enoyl-[acyl-carrier protein] -> Dodecanoyl-ACP (n-C12:0ACP) + NADP+ in the cytosol. Enoyl-[acyl-carrier-protein] reductase (NADPH) (n-C12:0) (EC 2.3.1.86), encoded by WP_054747132.1.
- H+ + NADPH + Trans-Dec-2-enoyl-[acyl-carrier protein] -> Decanoyl-ACP (n-C10:0ACP) + NADP+ in the cytosol. Enoyl-[acyl-carrier-protein] reductase (NADPH) (n-C10:0) (EC 2.3.1.86), encoded by WP_054747132.1.
- Trans-Dec-2-enoyl-[acyl-carrier protein] <-> Cis-dec-3-enoyl-[acyl-carrier protein] (n-C10:1) in the cytosol. Trans-2-decenoyl-ACP isomerase, no gene assigned.
- Cis-dec-3-enoyl-[acyl-carrier protein] (n-C10:1) + H+ + Malonyl-[acyl-carrier protein] -> 3-oxo-cis-dodec-5-enoyl-[acyl-carrier protein] + Acyl carrier protein + CO2 in the cytosol. 3-oxoacyl-[acyl-carrier-protein] synthase (n-C12:1) (EC 2.3.1.41), encoded by WP_056983176.1 or WP_056983181.1.
- 3-oxo-cis-dodec-5-enoyl-[acyl-carrier protein] + H+ + NADPH -> (R)-3-hydroxy-cis-dodec-5-enoyl-[acyl-carrier protein] + NADP+ in the cytosol. 3-oxoacyl-[acyl-carrier-protein] reductase (n-C12:1) (EC 1.1.1.100), encoded by WP_054747728.1 or WP_056983178.1 or WP_056983308.1.
- (R)-3-hydroxy-cis-dodec-5-enoyl-[acyl-carrier protein] -> H2O + Trans-3-cis-5-dodecenoyl-[acyl-carrier protein] in the cytosol. 3-hydroxyacyl-[acyl-carrier-protein] dehydratase (n-C12:1) (EC 4.2.1.61), encoded by WP_003625233.1 or WP_056983173.1.
- H+ + NADH + Trans-3-cis-5-dodecenoyl-[acyl-carrier protein] -> Cis-dodec-5-enoyl-[acyl-carrier protein] (n-C12:1) + NAD+ in the cytosol. Enoyl-[acyl-carrier-protein] reductase (NADH) (n-C12:1) (EC 1.3.1.9), encoded by WP_054747132.1.
- Cis-dodec-5-enoyl-[acyl-carrier protein] (n-C12:1) + H+ + Malonyl-[acyl-carrier protein] -> 3-oxo-cis-myristol-7-eoyl-[acyl-carrier protein] + Acyl carrier protein + CO2 in the cytosol. 3-oxoacyl-[acyl-carrier-protein] synthase (n-C14:1) (EC 2.3.1.41), encoded by WP_056983176.1 or WP_056983181.1.
- 3-oxo-cis-myristol-7-eoyl-[acyl-carrier protein] + H+ + NADPH -> (R)-3-hydroxy-cis-myristol-7-eoyl-[acyl-carrier protein] + NADP+ in the cytosol. 3-oxoacyl-[acyl-carrier-protein] reductase (n-C14:1) (EC 1.1.1.100), encoded by WP_054747728.1 or WP_056983178.1 or WP_056983308.1.
- (R)-3-hydroxy-cis-myristol-7-eoyl-[acyl-carrier protein] -> H2O + Trans-3-cis-7-myristoleoyl-[acyl-carrier protein] in the cytosol. 3-hydroxyacyl-[acyl-carrier-protein] dehydratase (n-C14:1) (EC 4.2.1.61), encoded by WP_003625233.1 or WP_056983173.1.
- H+ + NADH + Trans-3-cis-7-myristoleoyl-[acyl-carrier protein] -> NAD+ + Cis-tetradec-7-enoyl-[acyl-carrier protein] (n-C14:1) in the cytosol. Enoyl-[acyl-carrier-protein] reductase (NADH) (n-C14:1) (EC 1.3.1.9), encoded by WP_054747132.1.
- H+ + NADPH + Trans-3-cis-7-myristoleoyl-[acyl-carrier protein] -> NADP+ + Cis-tetradec-7-enoyl-[acyl-carrier protein] (n-C14:1) in the cytosol. Enoyl-[acyl-carrier-protein] reductase (NADPH) (n-C14:1) (EC 1.3.1.10), encoded by WP_054747132.1.
- H+ + NADPH + Trans-3-cis-5-dodecenoyl-[acyl-carrier protein] -> Cis-dodec-5-enoyl-[acyl-carrier protein] (n-C12:1) + NADP+ in the cytosol. Enoyl-[acyl-carrier-protein] reductase (NADPH) (n-C12:1) (EC 1.3.1.10), encoded by WP_054747132.1.
- H+ + NADPH + Trans-Oct-2-enoyl-[acyl-carrier protein] -> NADP+ + Octanoyl-ACP (n-C8:0ACP) in the cytosol. Enoyl-[acyl-carrier-protein] reductase (NADPH) (n-C8:0) (EC 2.3.1.86), encoded by WP_054747132.1.
- H+ + NADPH + Trans-Hex-2-enoyl-[acyl-carrier protein] -> Hexanoyl-ACP (n-C6:0ACP) + NADP+ in the cytosol. Enoyl-[acyl-carrier-protein] reductase (NADPH) (n-C6:0) (EC 2.3.1.86), encoded by WP_054747132.1.
- But-2-enoyl-[acyl-carrier protein] + H+ + NADPH -> Butyryl-ACP (n-C4:0ACP) + NADP+ in the cytosol. Enoyl-[acyl-carrier-protein] reductase (NADPH) (n-C4:0) (EC 2.3.1.86), encoded by WP_054747132.1.
- 2 D-Alanine + ATP <-> ADP + D-Alanyl-D-alanine + H+ + Phosphate in the cytosol. D-alanine-D-alanine ligase (reversible) (EC 6.3.2.4), encoded by WP_056982965.1.
- D-Alanyl-D-alanine + ATP + UDP-N-acetylmuramoyl-L-alanyl-D-gamma-glutamyl-meso-2,6-diaminopimelate -> ADP + H+ + Phosphate + UDP-N-acetylmuramoyl-L-alanyl-D-glutamyl-meso-2,6-diaminopimeloyl-D-alanyl-D-alanine in the cytosol. UDP-N-acetylmuramoyl-L-alanyl-D-glutamyl-meso-2,6-diaminopimeloyl-D-alanyl-D-alanine synthetase (EC 6.3.2.10), encoded by WP_054747240.1.
- Undecaprenyl phosphate + UDP-N-acetylmuramoyl-L-alanyl-D-glutamyl-meso-2,6-diaminopimeloyl-D-alanyl-D-alanine -> Undecaprenyl-diphospho-N-acetylmuramoyl-L-alanyl-D-glutamyl-meso-2,6-diaminopimeloyl-D-alanyl-D-alanine + UMP in the cytosol. Phospho-N-acetylmuramoyl-pentapeptide-transferase (meso-2,6-diaminopimelate) (EC 2.7.8.13), encoded by WP_054748169.1.
- UDP-N-acetyl-D-glucosamine + Undecaprenyl-diphospho-N-acetylmuramoyl-L-alanyl-D-glutamyl-meso-2,6-diaminopimeloyl-D-alanyl-D-alanine -> H+ + Undecaprenyl-diphospho-N-acetylmuramoyl-(N-acetylglucosamine)-L-ala-D-glu-meso-2,6-diaminopimeloyl-D-ala-D-ala + UDP in the cytosol. UDP-N-acetylglucosamine-N-acetylmuramyl-(pentapeptide)pyrophosphoryl-undecaprenol N-acetylglucosamine transferase (EC 2.4.1.227), encoded by WP_056981007.1.
- Ethanolamine -> Acetaldehyde + Ammonium in the cytosol. Ethanolamine ammonia-lyase (EC 4.3.1.7), no gene assigned.
- H2O + Hexanoyl-CoA (n-C6:0CoA) -> CoA + H+ + Hexanoate (n-C6:0) in the cytosol. Fatty-acid-CoA thioesterase (hexanoate), no gene assigned.
- H2O + Octanoyl-CoA (n-C8:0CoA) -> CoA + H+ + Octanoate (n-C8:0) in the cytosol. Fatty-acid-CoA thioesterase (octanoate), no gene assigned.
- ATP [cytosol] + CoA [cytosol] + H+ [periplasm] + Tetradecenoate (n-C14:1) [periplasm] -> AMP [cytosol] + H+ [cytosol] + Diphosphate [cytosol] + Tetradecenoyl-CoA (n-C14:1CoA) [cytosol]. Fatty-acid-CoA ligase (tetradecenoate transport via vectoral Co-A coupling), no gene assigned.
- H2O + Tetradecenoyl-CoA (n-C14:1CoA) -> CoA + H+ + Tetradecenoate (n-C14:1) in the cytosol. Fatty-acid-CoA thioesterase (tetradecenoate), no gene assigned.
- ATP [cytosol] + CoA [cytosol] + H+ [periplasm] + Hexadecenoate (n-C16:1) [periplasm] -> AMP [cytosol] + H+ [cytosol] + Hexadecenoyl-CoA (n-C16:1CoA) [cytosol] + Diphosphate [cytosol]. Fatty-acid-CoA ligase (hexadecenoate transport via vectoral Co-A coupling), no gene assigned.
- H2O + Hexadecenoyl-CoA (n-C16:1CoA) -> CoA + H+ + Hexadecenoate (n-C16:1) in the cytosol. Fatty-acid-CoA thioesterase (hexadecenoate), no gene assigned.
- ATP [cytosol] + CoA [cytosol] + H+ [periplasm] + Octadecanoate (n-C18:0) [periplasm] -> AMP [cytosol] + H+ [cytosol] + Diphosphate [cytosol] + Stearoyl-CoA (n-C18:0CoA) [cytosol]. Fatty-acid-CoA ligase (octadecanoate transport via vectoral Co-A coupling), no gene assigned.
- ATP [cytosol] + CoA [cytosol] + H+ [periplasm] + Octadecenoate (n-C18:1) [periplasm] -> AMP [cytosol] + H+ [cytosol] + Octadecenoyl-CoA (n-C18:1CoA) [cytosol] + Diphosphate [cytosol]. Fatty-acid-CoA ligase (octadecenoate transport via vectoral Co-A coupling), no gene assigned.
- H2O + Octadecenoyl-CoA (n-C18:1CoA) -> CoA + H+ + Octadecenoate (n-C18:1) in the cytosol. Fatty-acid-CoA thioesterase (octadecenoate), no gene assigned.
- Acetyl-CoA + D-Glucosamine 1-phosphate -> N-Acetyl-D-glucosamine 1-phosphate + CoA + H+ in the cytosol. Glucosamine-1-phosphate N-acetyltransferase (EC 2.3.1.157), encoded by WP_056981621.1.
- N-Acetyl-D-glucosamine 1-phosphate + H+ + UTP -> Diphosphate + UDP-N-acetyl-D-glucosamine in the cytosol. UDP-N-acetylglucosamine diphosphorylase (EC 2.7.7.23), encoded by WP_056981621.1.
- Phosphoenolpyruvate + UDP-N-acetyl-D-glucosamine -> Phosphate + UDP-N-acetyl-3-O-(1-carboxyvinyl)-D-glucosamine in the cytosol. UDP-N-acetylglucosamine 1-carboxyvinyltransferase (EC 2.5.1.7), encoded by WP_054746533.1 or WP_054747247.1.
- H+ + NADPH + UDP-N-acetyl-3-O-(1-carboxyvinyl)-D-glucosamine -> NADP+ + UDP-N-acetylmuramate in the cytosol. UDP-N-acetylenolpyruvoylglucosamine reductase (EC 1.3.1.98), encoded by WP_056981180.1.
- L-Alanine + ATP + UDP-N-acetylmuramate -> ADP + H+ + Phosphate + UDP-N-acetylmuramoyl-L-alanine in the cytosol. UDP-N-acetylmuramoyl-L-alanine synthetase (EC 6.3.2.8), encoded by WP_056982624.1.
- ATP + D-Glutamate + UDP-N-acetylmuramoyl-L-alanine -> ADP + H+ + Phosphate + UDP-N-acetylmuramoyl-L-alanyl-D-glutamate in the cytosol. UDP-N-acetylmuramoyl-L-alanyl-D-glutamate synthetase (EC 6.3.2.9), encoded by WP_056981004.1.
- Meso-2,6-Diaminoheptanedioate + ATP + UDP-N-acetylmuramoyl-L-alanyl-D-glutamate -> ADP + H+ + Phosphate + UDP-N-acetylmuramoyl-L-alanyl-D-gamma-glutamyl-meso-2,6-diaminopimelate in the cytosol. UDP-N-acetylmuramoyl-L-alanyl-D-glutamyl-meso-2,6-diaminopimelate synthetase (EC 6.3.2.13), encoded by WP_056982600.1 or WP_056982986.1.
- D-Glucose 1-phosphate + H+ + UTP -> Diphosphate + UDPglucose in the cytosol. UTP-glucose-1-phosphate uridylyltransferase (irreversible) (EC 2.7.7.9), encoded by WP_056981109.1.
- H2O + 2 NAD+ + UDPglucose -> 3 H+ + 2 NADH + UDP-D-glucuronate in the cytosol. UDPglucose 6-dehydrogenase (EC 1.1.1.22), no gene assigned.
- D-Fructose 6-phosphate + L-Glutamine -> D-Glucosamine 6-phosphate + L-Glutamate in the cytosol. Glutamine-fructose-6-phosphate transaminase (EC 2.6.1.16), encoded by WP_056981074.1.
- D-Glucosamine 1-phosphate <-> D-Glucosamine 6-phosphate in the cytosol. Phosphoglucosamine mutase (EC 5.4.2.10), encoded by WP_056981076.1.
- D-Glutamate <-> L-Glutamate in the cytosol. Glutamate racemase (EC 5.1.1.3), encoded by WP_082622235.1.
- H2O + Two linked disacharide pentapeptide and tripeptide murein units (uncrosslinked, middle of chain) -> D-Alanine + Two linked disacharide tetrapeptide and tripeptide murein units (uncrosslinked, middle of chain) in the extracellular space. Murein D,D-carboxypeptidase (murein5p3p) (periplasm) (EC 3.4.16.4), encoded by WP_056983316.1.
- H2O + 1D-myo-Inositol 1-phosphate -> Myo-Inositol + Phosphate in the cytosol. Myo-inositol 1-phosphatase (EC 3.1.3.25), encoded by WP_054748704.1.
- 2 Undecaprenyl-diphospho-N-acetylmuramoyl-(N-acetylglucosamine)-L-ala-D-glu-meso-2,6-diaminopimeloyl-D-ala-D-ala -> 2 H+ + Two linked disacharide pentapeptide murein units (uncrosslinked, middle of chain) + 2 Undecaprenyl diphosphate in the extracellular space. Murein polymerizing transglycosylase, encoded by WP_056982608.1.
- Two linked disacharide pentapeptide murein units (uncrosslinked, middle of chain) -> D-Alanine + Two disacharide linked murein units, pentapeptide crosslinked tetrapeptide (A2pm->D-ala) (middle of chain) in the extracellular space. Murein crosslinking transpeptidase 1A:(A2pm->D-ala) (periplasm), encoded by WP_056982608.1.
- H2O + Two disacharide linked murein units, pentapeptide crosslinked tetrapeptide (A2pm->D-ala) (middle of chain) -> D-Alanine + Two disacharide linked murein units, tetrapeptide corsslinked tetrapeptide (A2pm->D-ala) (middle of chain) in the extracellular space. Murein D,D-carboxypeptidase (murein5px4p) (periplasm) (EC 3.4.16.4), encoded by WP_056983316.1.
- Two linked disacharide pentapeptide murein units (uncrosslinked, middle of chain) -> D-Alanyl-D-alanine + Two disacharide linked murein units, pentapeptide corsslinked tripeptide (A2pm->A2pm) (middle of chain) in the extracellular space. Murein crosslinking transpeptidase 1B:(A2pm->A2pm) (periplasm), encoded by WP_056982608.1.
- H2O + Two linked disacharide pentapeptide murein units (uncrosslinked, middle of chain) -> D-Alanine + Two linked disacharide pentapeptide and tetrapeptide murein units (uncrosslinked, middle of chain) in the extracellular space. Murein D,D-carboxypeptidase (murein5p5p) (periplasm) (EC 3.4.16.4), encoded by WP_056983316.1.
- H2O + Two linked disacharide pentapeptide and tetrapeptide murein units (uncrosslinked, middle of chain) -> D-Alanine + Two linked disacharide tetrapeptide murein units (uncrosslinked, middle of chain) in the extracellular space. Murein D,D-carboxypeptidase (murein5p4p) (periplasm) (EC 3.4.16.4), encoded by WP_056983316.1.
- Two linked disacharide pentapeptide murein units (uncrosslinked, middle of chain) + Undecaprenyl-diphospho-N-acetylmuramoyl-(N-acetylglucosamine)-L-ala-D-glu-meso-2,6-diaminopimeloyl-D-ala-D-ala -> H+ + Three linked disacharide pentapeptide murein units (uncrosslinked, middle of chain) + Undecaprenyl diphosphate in the extracellular space. Murein polymerizing transglycosylase 2 (three linked units), encoded by WP_056982608.1.
- Three linked disacharide pentapeptide murein units (uncrosslinked, middle of chain) -> 2 D-Alanine + Three disacharide linked murein units (pentapeptide crosslinked tetrapeptide (A2pm->D-ala) tetrapeptide corsslinked tetrapeptide (A2pm->D-ala)) (middle of chain) in the extracellular space. Murein crosslinking transpeptidase 1A:(A2pm->D-ala) (periplasm), encoded by WP_056982608.1.
- H2O + Three disacharide linked murein units (pentapeptide crosslinked tetrapeptide (A2pm->D-ala) tetrapeptide corsslinked tetrapeptide (A2pm->D-ala)) (middle of chain) -> D-Alanine + Three disacharide linked murein units (tetrapeptide crosslinked tetrapeptide (A2pm->D-ala) & tetrapeptide corsslinked tetrapeptide (A2pm->D-ala)) (middle of chain) in the extracellular space. Murein D,D-carboxypeptidase (murein5px4px4p) (periplasm) (EC 3.4.16.4), encoded by WP_056983316.1.
- H2O + Undecaprenyl diphosphate -> H+ + Phosphate + Undecaprenyl phosphate in the extracellular space. Undecaprenyl-diphosphatase (periplasm), encoded by WP_056983364.1.
- H2O + Undecaprenyl diphosphate -> H+ + Phosphate + Undecaprenyl phosphate in the cytosol. Undecaprenyl-diphosphatase, encoded by WP_056983364.1.

Genes: WP_003625233.1, WP_056983173.1, WP_054747728.1, WP_056983178.1, WP_056983308.1, WP_056983176.1, WP_056983181.1, WP_056982965.1, WP_054747132.1, WP_056981621.1, WP_056981109.1, WP_056981074.1, WP_082622235.1, WP_056982608.1, WP_056983316.1, WP_054748704.1, WP_054748169.1, WP_056981076.1, WP_056982600.1, WP_056982986.1, WP_054746533.1, WP_054747247.1, WP_056981007.1, WP_056981004.1, WP_056982624.1, WP_056981180.1, WP_056983364.1, WP_054747240.1

Subsystem: Cell Envelope Biosynthesis